Path2Models BMID000000142000: Pyrimidine metabolism
Organism: Lactobacillus ruminis (strain ATCC 27782 / RF3)
66 reactions and 62 genes.
The model assigns no subsystems; reactions are grouped by the KEGG pathway of their KEGG reaction, so a group may be only a fragment of its pathway. Arrows are two-way because the pipeline did not curate directions.

1. ATP:UMP phosphotransferase (MNXR56029_i), EC 2.7.4.14, 2.7.4.22, 2.7.4.25, 2.7.4.4
   UDP + ADP <=> ATP + UMP(2-)  (intracellular)
   Genes: pyrH or cmk or MetaCyc_GJVX_909_MONOMER or MetaCyc_GJVX_1237_MONOMER
   KEGG R00158

2. UMP:diphosphate phospho-alpha-D-ribosyltransferase (MNXR56037_i), EC 2.4.2.9
   uracil + 5-phosphoribosyl diphosphate <=> diphosphate(3-) + UMP(2-)  (intracellular)
   Genes: pyrR or upp or MetaCyc_GJVX_973_MONOMER or MetaCyc_GJVX_1416_MONOMER
   KEGG R00966

3. Orotidine-5'-phosphate:diphosphate phospho-alpha-D-ribosyl-transferase (MNXR55810_i), EC 2.4.2.10
   orotate + 5-phosphoribosyl diphosphate <=> diphosphate(3-) + orotidine 5'-phosphate(3-)  (intracellular)
   Genes: pyrE or MetaCyc_GJVX_980_MONOMER
   KEGG R01870

4. orotidine-5'-phosphate carboxy-lyase (UMP-forming) (MNXR3967_i), EC 4.1.1.23
   H(+) + orotidine 5'-phosphate(3-) <=> CO(2) + UMP(2-)  (intracellular)
   Genes: pyrF or MetaCyc_GJVX_979_MONOMER
   KEGG R00965

5. ATP:uridine 5'-phosphotransferase (MNXR5306_i), EC 2.7.1.48
   H(+) + ADP + UMP(2-) <=> uridine + ATP  (intracellular)
   Genes: udk or MetaCyc_GJVX_1227_MONOMER
   KEGG R00964

6. UTP:uridine 5'-phosphotransferase (MNXR59210_i), EC 2.7.1.48
   2 H(+) + UDP + UMP(2-) <=> UTP (3-) + uridine  (intracellular)
   Genes: udk
   KEGG R00967

7. GTP:uridine 5'-phosphotransferase (MNXR56043_i), EC 2.7.1.48
   H(+) + uridine + GTP <=> H(+) + GDP(2-) + UMP(2-)  (intracellular)
   Genes: udk or MetaCyc_GJVX_1227_MONOMER
   KEGG R00968

8. GTP:cytidine 5'-phosphotransferase (MNXR55181_i), EC 2.7.1.-, 2.7.1.48
   H(+) + cytidine + GTP <=> H(+) + GDP(2-) + CMP  (intracellular)
   Genes: udk
   KEGG R00517

9. ITP:uridine 5'-phosphotransferase (MNXR56044_i), EC 2.7.1.48
   2 H(+) + UMP(2-) + IDP <=> uridine + ITP(3-)  (intracellular)
   Genes: udk
   KEGG R00970

10. ITP:cytidine 5'-phosphotransferase (MNXR59209_i), EC 2.7.1.48
   2 H(+) + CMP + IDP <=> cytidine + ITP(3-)  (intracellular)
   Genes: udk
   KEGG R00962

11. ATP:cytidine 5'-phosphotransferase (MNXR1376_i), EC 2.7.1.-, 2.7.1.48, 2.7.1.76
   H(+) + CMP + ADP <=> ATP + cytidine  (intracellular)
   Genes: udk
   KEGG R00513

12. UTP:cytidine 5'-phosphotransferase (MNXR59163_i), EC 2.7.1.48
   2 H(+) + UDP + CMP <=> UTP (3-) + cytidine  (intracellular)
   Genes: udk
   KEGG R00516

13. dATP:cytidine 5'-phosphotransferase (MNXR59265_i), EC 2.7.1.48
   H(+) + CMP + dADP <=> dATP + cytidine  (intracellular)
   Genes: udk
   KEGG R01548

14. dGTP:cytidine 5'-phosphotransferase (MNXR59318_i), EC 2.7.1.48
   2 H(+) + CMP + dGDP <=> cytidine + dGTP(3-)  (intracellular)
   Genes: udk
   KEGG R02091

15. dTTP:cytidine 5'-phosphotransferase (MNXR59319_i), EC 2.7.1.48
   2 H(+) + dTDP + CMP <=> cytidine + dTTP(3-)  (intracellular)
   Genes: udk
   KEGG R02096

16. dCTP:cytidine 5'-phosphotransferase (MNXR59359_i), EC 2.7.1.48
   2 H(+) + CMP + dCDP <=> cytidine + dCTP(3-)  (intracellular)
   Genes: udk
   KEGG R02371

17. dUTP:cytidine 5'-phosphotransferase (MNXR59360_i), EC 2.7.1.48
   2 H(+) + CMP + dUDP <=> cytidine + dUTP(3-)  (intracellular)
   Genes: udk
   KEGG R02372

18. Cytidine aminohydrolase (MNXR1374_i), EC 3.5.4.5
   H(+) + H2O + cytidine <=> NH4(+) + uridine  (intracellular)
   Genes: MetaCyc_GJVX_54_MONOMER
   KEGG R01878

19. Cytosine aminohydrolase (MNXR1306_i), EC 3.5.4.1
   H(+) + H2O + cytosine <=> NH4(+) + uracil  (intracellular)
   Genes: codA or MetaCyc_GJVX_25_MONOMER or MetaCyc_GJVX_616_MONOMER
   KEGG R00974

20. dCMP aminohydrolase (MNXR1461_i), EC 3.5.4.12, 3.5.4.14
   H(+) + H2O + dCMP(2-) <=> NH4(+) + dUMP  (intracellular)
   Genes: LRC_RS06550
   KEGG R01663

21. dUTP nucleotidohydrolase (MNXR1816_i), EC 3.6.1.19, 3.6.1.23
   H2O + dUTP(3-) <=> H(+) + diphosphate(3-) + dUMP  (intracellular)
   Genes: LRC_RS02115 or LRC_RS07220 or MetaCyc_GJVX_422_MONOMER
   KEGG R02100

22. ATP:dUMP phosphotransferase (MNXR56041_i), EC 2.7.4.14, 2.7.4.22, 2.7.4.25, 2.7.4.4, 2.7.4.9, 2.7.4.-
   dUDP + ADP <=> dUMP + ATP  (intracellular)
   Genes: tmk
   KEGG R02098

23. ATP:deoxyuridine 5'-phosphotransferase (MNXR1812_i), EC 2.7.1.21, 2.7.1.76
   H(+) + dUMP + ADP <=> ATP + 2'-deoxyuridine  (intracellular)
   Genes: LRC_RS07115 or MetaCyc_GJVX_1420_MONOMER
   KEGG R02099

24. deoxyuridine:orthophosphate 2-deoxy-D-ribosyltransferase (MNXR1813_i), EC 2.4.2.1, 2.4.2.2, 2.4.2.23, 2.4.2.4
   2'-deoxyuridine + phosphate <=> uracil + 2-deoxy-alpha-D-ribose 1-phosphate(2-)  (intracellular)
   KEGG R02484

25. thymidine:phosphate deoxy-alpha-D-ribosyltransferase (MNXR5093_i), EC 2.4.2.2, 2.4.2.4
   thymidine + phosphate <=> thymine + 2-deoxy-alpha-D-ribose 1-phosphate(2-)  (intracellular)
   KEGG R01570

26. 5-Methylcytosine aminohydrolase (MNXR9867_i), EC 3.5.4.1
   H(+) + H2O + 5-methylcytosine <=> NH4(+) + thymine  (intracellular)
   Genes: codA
   KEGG R01411

27. dCTP aminohydrolase (MNXR1475_i), EC 3.5.4.13, 3.5.4.14
   H(+) + H2O + dCTP(3-) <=> NH4(+) + dUTP(3-)  (intracellular)
   Genes: MetaCyc_GJVX_422_MONOMER
   KEGG R02325

28. dUTP:uridine 5'-phosphotransferase (MNXR59355_i), EC 2.7.1.48
   2 H(+) + dUDP + UMP(2-) <=> uridine + dUTP(3-)  (intracellular)
   Genes: udk
   KEGG R02332

29. 2'-Deoxyuridine 5'-triphosphate:oxydized-thioredoxin 2'-oxidoreductase (MNXR4651_i), EC 1.17.4.2
   thioredoxin disulfide + H2O + dUTP(3-) <=> UTP (3-) + thioredoxin  (intracellular)
   Genes: nrdD
   KEGG R02023

30. 2'-Deoxyuridine 5'-diphosphate:oxidized-thioredoxin 2'-oxidoreductase (MNXR55892_i), EC 1.17.4.1
   thioredoxin + UDP <=> thioredoxin disulfide + H2O + dUDP  (intracellular)
   Genes: nrdF or nrdE
   KEGG R02018

31. ATP:dUDP phosphotransferase (MNXR55763_i), EC 2.7.4.6
   H(+) + ATP + dUDP <=> dUTP(3-) + ADP  (intracellular)
   Genes: MetaCyc_GJVX_313_MONOMER
   KEGG R02331

32. NADPH:oxidized-thioredoxin oxidoreductase (MNXR5117_i), EC 1.6.4.5, 1.8.1.9
   H(+) + thioredoxin disulfide + NADPH <=> thioredoxin + NADP(+)  (intracellular)
   Genes: LRC_RS07625 or trxB or MetaCyc_GJVX_1525_MONOMER or MetaCyc_GJVX_2037_MONOMER
   KEGG R02016

33. 2'-Deoxyuridine 5'-triphosphate:oxydized-thioredoxin 2'-oxidoreductase (MNXR4649_i), EC 1.17.4.2
   thioredoxin + CTP(3-) <=> thioredoxin disulfide + H2O + dCTP(3-)  (intracellular)
   Genes: nrdD
   KEGG R02022

34. dCTP:uridine 5'-phosphotransferase (MNXR59354_i), EC 2.7.1.48
   2 H(+) + dCDP + UMP(2-) <=> uridine + dCTP(3-)  (intracellular)
   Genes: udk
   KEGG R02327

35. Deoxycytidine triphosphate:DNA deoxynucleotidyltransferase (DNA-directed) (MNXR14584_i), EC 2.7.7.7
   diphosphate(3-) + DNA <=> dCTP(3-) + DNA  (intracellular)
   Genes: dnaN or dnaX or holB or LRC_RS03510 or LRC_RS05350 or LRC_RS05470 or polA or holA
   KEGG R00377

36. ATP:dCDP phosphotransferase (MNXR55764_i), EC 2.7.4.6
   H(+) + ATP + dCDP <=> dCTP(3-) + ADP  (intracellular)
   Genes: MetaCyc_GJVX_313_MONOMER
   KEGG R02326

37. deoxythymidine triphosphate:DNA deoxynucleotidyltransferase (DNA-directed) (MNXR14585_i), EC 2.7.7.7
   diphosphate(3-) + DNA <=> dTTP(3-) + DNA  (intracellular)
   Genes: dnaN or dnaX or holB or LRC_RS03510 or LRC_RS05350 or LRC_RS05470 or polA or holA
   KEGG R00378

38. dTTP:uridine 5'-phosphotransferase (MNXR59320_i), EC 2.7.1.48
   2 H(+) + dTDP + UMP(2-) <=> uridine + dTTP(3-)  (intracellular)
   Genes: udk
   KEGG R02097

39. ATP:dTDP phosphotransferase (MNXR55761_i), EC 2.7.4.6
   H(+) + dTDP + ATP <=> dTTP(3-) + ADP  (intracellular)
   KEGG R02093

40. dATP:uridine 5'-phosphotransferase (MNXR59266_i), EC 2.7.1.48
   H(+) + dADP + UMP(2-) <=> dATP + uridine  (intracellular)
   Genes: udk
   KEGG R01549

41. dGTP:uridine 5'-phosphotransferase (MNXR59295_i), EC 2.7.1.48
   2 H(+) + dGDP + UMP(2-) <=> uridine + dGTP(3-)  (intracellular)
   Genes: udk
   KEGG R01880

42. Uridine:phosphate alpha-D-ribosyltransferase (MNXR4548_i), EC 2.4.2.2, 2.4.2.3
   uridine + phosphate <=> uracil + alpha-D-ribose 1-phosphate(2-)  (intracellular)
   KEGG R01876

43. 2'-Deoxycytidine diphosphate:oxidized-thioredoxin 2'-oxidoreductase (MNXR55890_i), EC 1.17.4.1
   thioredoxin + CDP <=> thioredoxin disulfide + H2O + dCDP  (intracellular)
   Genes: nrdF or nrdE or MetaCyc_GJVX_1617_MONOMER or MetaCyc_GJVX_1618_MONOMER
   KEGG R02024

44. ATP:dCMP phosphotransferase (MNXR55188_i), EC 2.7.4.14, 2.7.4.25, 2.7.4.-
   dCDP + ADP <=> dCMP(2-) + ATP  (intracellular)
   Genes: cmk or MetaCyc_GJVX_1237_MONOMER
   KEGG R01665

45. dCDP nucleotidohydrolase (MNXR55753_i), EC 3.6.1.12, 3.6.1.15, 3.6.1.19, 3.6.1.6, 3.6.1.9
   H2O + dCDP <=> H(+) + dCMP(2-) + phosphate  (intracellular)
   Genes: cmk
   KEGG R01667

46. UTP:RNA uridylyltransferase (MNXR59158_i), EC 2.7.7.48, 2.7.7.52, 2.7.7.6
   diphosphate(3-) + A 3'-phosphopolynucleotide <=> UTP (3-) + A 3'-phosphopolynucleotide  (intracellular)
   Genes: rpoB or rpoC or LRC_RS01600 or rpoE or rpoZ
   KEGG R00443

47. CTP:RNA cytidylyltransferase (DNA-directed) (MNXR59157_i), EC 2.7.7.48, 2.7.7.6
   A 3'-phosphopolynucleotide + CTP(3-) <=> diphosphate(3-) + A 3'-phosphopolynucleotide  (intracellular)
   Genes: rpoB or rpoC or LRC_RS01600 or rpoE or rpoZ
   KEGG R00442

48. Uridine triphosphate pyrophosphohydrolase (MNXR3903_i), EC 3.1.3.31, 3.1.4.1, 3.6.1.19, 3.6.1.23, 3.6.1.8, 3.6.1.9
   H(+) + diphosphate(3-) + UMP(2-) <=> UTP (3-) + H2O  (intracellular)
   Genes: LRC_RS07220
   KEGG R00662

49. UTP:L-glutamine amido-ligase (ADP-forming) (MNXR32700_i), EC 6.3.4.2
   2 H(+) + CTP(3-) + ADP + L-glutamate + phosphate <=> UTP (3-) + H2O + ATP + L-glutamine zwitterion  (intracellular)
   KEGG R00573

50. hydrogen-carbonate:L-glutamine amido-ligase (ADP-forming, carbamate-phosphorylating) (MNXR33037_i), EC 6.3.5.5
   H2O + 2 ATP + L-glutamine zwitterion + bicarbonate <=> 2 H(+) + carbamoyl phosphate(2-) + 2 ADP + L-glutamate + phosphate  (intracellular)
   Genes: LRC_RS04945 or carB or MetaCyc_GJVX_976_MONOMER or MetaCyc_GJVX_977_MONOMER
   KEGG R00575

51. carbamoyl-phosphate:L-aspartate carbamoyltransferase (MNXR856_i), EC 2.1.3.2
   H(+) + N-carbamoyl-L-aspartate(2-) + phosphate <=> carbamoyl phosphate(2-) + L-aspartate(1-)  (intracellular)
   Genes: LRC_RS04935 or MetaCyc_GJVX_974_MONOMER
   KEGG R01397

52. UTP phosphohydrolase (MNXR55756_i), EC 3.1.3.31, 3.1.3.8, 3.6.1.15, 3.6.1.28, 3.6.1.3, 3.6.1.39, 3.6.1.5, 3.6.1.6, 3.6.1.9, 3.6.3.44, 3.6.4.1, 3.6.4.12, 3.6.4.13, 3.6.4.2, 3.6.4.8, 3.6.4.9
   H(+) + H(+) + UDP + phosphate <=> UTP (3-) + H2O  (intracellular)
   Genes: MetaCyc_GJVX_1444_MONOMER
   KEGG R00159

53. ATP:UDP phosphotransferase (MNXR55759_i), EC 2.7.4.6
   H(+) + UDP + ATP <=> UTP (3-) + ADP  (intracellular)
   Genes: MetaCyc_GJVX_313_MONOMER
   KEGG R00156

54. Deoxycytidine aminohydrolase (MNXR1478_i), EC 3.5.4.14, 3.5.4.5
   H(+) + H2O + 2'-deoxycytidine <=> NH4(+) + 2'-deoxyuridine  (intracellular)
   KEGG R02485

55. 5,10-Methylenetetrahydrofolate:dUMP C-methyltransferase (MNXR5095_i), EC 2.1.1.45
   (6R)-5,10-methylenetetrahydrofolate + dUMP <=> dTMP + dihydrofolate(2-)  (intracellular)
   Genes: LRC_RS05190 or MetaCyc_GJVX_1025_MONOMER
   KEGG R02101

56. ATP:dTMP phosphotransferase (MNXR55303_i), EC 2.7.4.12, 2.7.4.9
   dTDP + ADP <=> dTMP + ATP  (intracellular)
   Genes: tmk or MetaCyc_GJVX_621_MONOMER
   KEGG R02094

57. ATP:thymidine 5'-phosphotransferase (MNXR5091_i), EC 2.7.1.21
   H(+) + dTMP + ADP <=> ATP + thymidine  (intracellular)
   Genes: LRC_RS07115 or MetaCyc_GJVX_1420_MONOMER
   KEGG R01567

58. UDP phosphohydrolase (MNXR55754_i), EC 3.1.3.31, 3.6.1.15, 3.6.1.22, 3.6.1.42, 3.6.1.5, 3.6.1.6, 3.6.1.9, 3.6.4.9
   UDP + H2O <=> H(+) + UMP(2-) + phosphate  (intracellular)
   KEGG R00155

59. (S)-dihydroorotate:fumarate oxidoreductase (MNXR9364_i), EC 1.3.98.1
   orotate + succinate(2-) <=> (S)-dihydroorotate + fumarate(2-)  (intracellular)
   Genes: LRC_RS04955
   KEGG R01867

60. (S)-dihydroorotate amidohydrolase (MNXR1576_i), EC 3.5.2.3
   H2O + (S)-dihydroorotate <=> H(+) + N-carbamoyl-L-aspartate(2-)  (intracellular)
   Genes: LRC_RS04940 or MetaCyc_GJVX_975_MONOMER
   KEGG R01993

61. (S)-dihydroorotate:quinone oxidoreductase (MNXR59294_i), EC 1.3.5.2
   orotate + a quinol <=> a quinone + (S)-dihydroorotate  (intracellular)
   Genes: LRC_RS04955
   KEGG R01868

62. (S)-dihydroorotate:NAD+ oxidoreductase (MNXR5700_i), EC 1.3.1.14, 1.3.3.2, 1.3.99.11
   H(+) + NADH(2-) + orotate <=> (S)-dihydroorotate + NAD(+)  (intracellular)
   Genes: LRC_RS04955 or MetaCyc_GJVX_978_MONOMER
   KEGG R01869

63. ATP:CMP phosphotransferase (MNXR55182_i), EC 2.7.4.14, 2.7.4.25, 2.7.4.3
   CDP + ADP <=> ATP + CMP  (intracellular)
   Genes: cmk or MetaCyc_GJVX_1237_MONOMER
   KEGG R00512

64. CDP phosphohydrolase (MNXR59079_i), EC 3.1.3.2, 3.1.3.31, 3.1.4.16, 3.1.4.37, 3.6.1.15, 3.6.1.5, 3.6.1.6, 3.6.1.9, 3.6.4.9
   H2O + CDP <=> H(+) + CMP + phosphate  (intracellular)
   KEGG R00514

65. CTP phosphohydrolase (MNXR55788_i), EC 3.1.3.2, 3.1.3.8, 3.1.4.16, 3.1.4.37, 3.6.1.15, 3.6.1.28, 3.6.1.3, 3.6.1.5, 3.6.1.6, 3.6.1.9, 3.6.3.44, 3.6.4.1, 3.6.4.12, 3.6.4.13, 3.6.4.2, 3.6.4.8, 3.6.4.9
   H2O + CTP(3-) <=> H(+) + CDP + phosphate  (intracellular)
   Genes: MetaCyc_GJVX_1444_MONOMER
   KEGG R00569

66. ATP:CDP phosphotransferase (MNXR55760_i), EC 2.7.4.3, 2.7.4.6
   H(+) + CDP + ATP <=> CTP(3-) + ADP  (intracellular)
   Genes: MetaCyc_GJVX_313_MONOMER
   KEGG R00570